One subsystem of SRR9274596.asm1 (Gibbons-Lab/2021_microbiome_course_data), a genome-scale metabolic model of an organism or community that the file does not name: 3 reactions and 2 genes.
The model file names no subsystems; reactions are grouped by the subsystem or pathway that their identifiers have in BiGG, VMH, KEGG or MetaCyc, so a group may be only a fragment of its pathway.

1. L-aspartate oxidase, EC 1.4.1.21
   L-Aspartate + Nicotinamide adenine dinucleotide → 2 H+ + Iminoaspartate + Nicotinamide adenine dinucleotide - reduced  (cytosol)
   Genes: k141_148_36 or k141_437_35

2. L-aspartate oxidase, EC 1.4.1.21
   L-Aspartate + Nicotinamide adenine dinucleotide phosphate → 2 H+ + Iminoaspartate + Nicotinamide adenine dinucleotide phosphate - reduced  (cytosol)
   Genes: k141_148_36 or k141_437_35

3. NAPRTase (rev), EC 2.4.2.11
   H+ + Nicotinate + 5-Phospho-alpha-D-ribose 1-diphosphate ⇌ Nicotinate D-ribonucleotide + Diphosphate  (cytosol)

Genes: k141_148_36, k141_437_35

Subsystem: Nicotinate and nicotinamide metabolism